Reactions with no subsystem in Saccharomyces cerevisiae S288C (part 4 of 12)
Subsystem of Model Exported from COBRA Toolbox (SysBioChalmers/workshops), a genome-scale metabolic model of Saccharomyces cerevisiae S288C. It holds 2249 reactions and 700 genes.

750. IPS phospholipase C
   H2O + mannosylinositol phosphorylceramide D (C26) → ceramide-4 (C26) + mannose-1D-myo-inositol 1-phosphate  (endoplasmic reticulum)
   Genes: ISC1

751. IPS phospholipase C
   H2O + inositol phosphomannosylinositol phosphoceramide A (C24) → ceramide-1 (C24) + mannose-(1D-myo-inositol 1-phosphate)2  (endoplasmic reticulum)
   Genes: ISC1

752. IPS phospholipase C
   H2O + inositol phosphomannosylinositol phosphoceramide A (C26) → ceramide-1 (C26) + mannose-(1D-myo-inositol 1-phosphate)2  (endoplasmic reticulum)
   Genes: ISC1

753. IPS phospholipase C
   H2O + inositol phosphomannosylinositol phosphoceramide B' (C24) → ceramide-2' (C24) + mannose-(1D-myo-inositol 1-phosphate)2  (endoplasmic reticulum)
   Genes: ISC1

754. IPS phospholipase C
   H2O + inositol phosphomannosylinositol phosphoceramide B' (C26) → ceramide-2' (C26) + mannose-(1D-myo-inositol 1-phosphate)2  (endoplasmic reticulum)
   Genes: ISC1

755. IPS phospholipase C
   H2O + inositol phosphomannosylinositol phosphoceramide B (C24) → ceramide-2 (C24) + mannose-(1D-myo-inositol 1-phosphate)2  (endoplasmic reticulum)
   Genes: ISC1

756. IPS phospholipase C
   H2O + inositol phosphomannosylinositol phosphoceramide B (C26) → ceramide-2 (C26) + mannose-(1D-myo-inositol 1-phosphate)2  (endoplasmic reticulum)
   Genes: ISC1

757. IPS phospholipase C
   H2O + inositol phosphomannosylinositol phosphoceramide C (C24) → ceramide-3 (C24) + mannose-(1D-myo-inositol 1-phosphate)2  (endoplasmic reticulum)
   Genes: ISC1

758. IPS phospholipase C
   H2O + inositol phosphomannosylinositol phosphoceramide C (C26) → ceramide-3 (C26) + mannose-(1D-myo-inositol 1-phosphate)2  (endoplasmic reticulum)
   Genes: ISC1

759. IPS phospholipase C
   H2O + inositol phosphomannosylinositol phosphoceramide D (C24) → ceramide-4 (C24) + mannose-(1D-myo-inositol 1-phosphate)2  (endoplasmic reticulum)
   Genes: ISC1

760. IPS phospholipase C
   H2O + inositol phosphomannosylinositol phosphoceramide D (C26) → ceramide-4 (C26) + mannose-(1D-myo-inositol 1-phosphate)2  (endoplasmic reticulum)
   Genes: ISC1

761. IPS phospholipase C
   H2O + inositol-P-ceramide A (C24) → 1D-myo-inositol 3-phosphate + ceramide-1 (C24)  (mitochondrion)
   Genes: ISC1

762. IPS phospholipase C
   H2O + inositol-P-ceramide A (C26) → 1D-myo-inositol 3-phosphate + ceramide-1 (C26)  (mitochondrion)
   Genes: ISC1

763. IPS phospholipase C
   H2O + inositol-P-ceramide B' (C24) → 1D-myo-inositol 3-phosphate + ceramide-2' (C24)  (mitochondrion)
   Genes: ISC1

764. IPS phospholipase C
   H2O + inositol-P-ceramide B' (C26) → 1D-myo-inositol 3-phosphate + ceramide-2' (C26)  (mitochondrion)
   Genes: ISC1

765. IPS phospholipase C
   H2O + inositol-P-ceramide B (C24) → 1D-myo-inositol 3-phosphate + ceramide-2 (C24)  (mitochondrion)
   Genes: ISC1

766. IPS phospholipase C
   H2O + inositol-P-ceramide B (C26) → 1D-myo-inositol 3-phosphate + ceramide-2 (C26)  (mitochondrion)
   Genes: ISC1

767. IPS phospholipase C
   H2O + inositol-P-ceramide C (C24) → 1D-myo-inositol 3-phosphate + ceramide-3 (C24)  (mitochondrion)
   Genes: ISC1

768. IPS phospholipase C
   H2O + inositol-P-ceramide C (C26) → 1D-myo-inositol 3-phosphate + ceramide-3 (C26)  (mitochondrion)
   Genes: ISC1

769. IPS phospholipase C
   H2O + inositol-P-ceramide D (C24) → 1D-myo-inositol 3-phosphate + ceramide-4 (C24)  (mitochondrion)
   Genes: ISC1

770. IPS phospholipase C
   H2O + inositol-P-ceramide D (C26) → 1D-myo-inositol 3-phosphate + ceramide-4 (C26)  (mitochondrion)
   Genes: ISC1

771. IPS phospholipase C
   H2O + mannosylinositol phosphorylceramide A (C24) → ceramide-1 (C24) + mannose-1D-myo-inositol 1-phosphate  (mitochondrion)
   Genes: ISC1

772. IPS phospholipase C
   H2O + mannosylinositol phosphorylceramide A (C26) → ceramide-1 (C26) + mannose-1D-myo-inositol 1-phosphate  (mitochondrion)
   Genes: ISC1

773. IPS phospholipase C
   H2O + mannosylinositol phosphorylceramide B' (C24) → ceramide-2' (C24) + mannose-1D-myo-inositol 1-phosphate  (mitochondrion)
   Genes: ISC1

774. IPS phospholipase C
   H2O + mannosylinositol phosphorylceramide B' (C26) → ceramide-2' (C26) + mannose-1D-myo-inositol 1-phosphate  (mitochondrion)
   Genes: ISC1

775. IPS phospholipase C
   H2O + mannosylinositol phosphorylceramide B (C24) → ceramide-2 (C24) + mannose-1D-myo-inositol 1-phosphate  (mitochondrion)
   Genes: ISC1

776. IPS phospholipase C
   H2O + mannosylinositol phosphorylceramide B (C26) → ceramide-2 (C26) + mannose-1D-myo-inositol 1-phosphate  (mitochondrion)
   Genes: ISC1

777. IPS phospholipase C
   H2O + mannosylinositol phosphorylceramide C (C24) → ceramide-3 (C24) + mannose-1D-myo-inositol 1-phosphate  (mitochondrion)
   Genes: ISC1

778. IPS phospholipase C
   H2O + mannosylinositol phosphorylceramide C (C26) → ceramide-3 (C26) + mannose-1D-myo-inositol 1-phosphate  (mitochondrion)
   Genes: ISC1

779. IPS phospholipase C
   H2O + mannosylinositol phosphorylceramide D (C24) → ceramide-4 (C24) + mannose-1D-myo-inositol 1-phosphate  (mitochondrion)
   Genes: ISC1

780. IPS phospholipase C
   H2O + mannosylinositol phosphorylceramide D (C26) → ceramide-4 (C26) + mannose-1D-myo-inositol 1-phosphate  (mitochondrion)
   Genes: ISC1

781. IPS phospholipase C
   H2O + inositol phosphomannosylinositol phosphoceramide A (C24) → ceramide-1 (C24) + mannose-(1D-myo-inositol 1-phosphate)2  (mitochondrion)
   Genes: ISC1

782. IPS phospholipase C
   H2O + inositol phosphomannosylinositol phosphoceramide A (C26) → ceramide-1 (C26) + mannose-(1D-myo-inositol 1-phosphate)2  (mitochondrion)
   Genes: ISC1

783. IPS phospholipase C
   H2O + inositol phosphomannosylinositol phosphoceramide B' (C24) → ceramide-2' (C24) + mannose-(1D-myo-inositol 1-phosphate)2  (mitochondrion)
   Genes: ISC1

784. IPS phospholipase C
   H2O + inositol phosphomannosylinositol phosphoceramide B' (C26) → ceramide-2' (C26) + mannose-(1D-myo-inositol 1-phosphate)2  (mitochondrion)
   Genes: ISC1

785. IPS phospholipase C
   H2O + inositol phosphomannosylinositol phosphoceramide B (C24) → ceramide-2 (C24) + mannose-(1D-myo-inositol 1-phosphate)2  (mitochondrion)
   Genes: ISC1

786. IPS phospholipase C
   H2O + inositol phosphomannosylinositol phosphoceramide B (C26) → ceramide-2 (C26) + mannose-(1D-myo-inositol 1-phosphate)2  (mitochondrion)
   Genes: ISC1

787. IPS phospholipase C
   H2O + inositol phosphomannosylinositol phosphoceramide C (C24) → ceramide-3 (C24) + mannose-(1D-myo-inositol 1-phosphate)2  (mitochondrion)
   Genes: ISC1

788. IPS phospholipase C
   H2O + inositol phosphomannosylinositol phosphoceramide C (C26) → ceramide-3 (C26) + mannose-(1D-myo-inositol 1-phosphate)2  (mitochondrion)
   Genes: ISC1

789. IPS phospholipase C
   H2O + inositol phosphomannosylinositol phosphoceramide D (C24) → ceramide-4 (C24) + mannose-(1D-myo-inositol 1-phosphate)2  (mitochondrion)
   Genes: ISC1

790. IPS phospholipase C
   H2O + inositol phosphomannosylinositol phosphoceramide D (C26) → ceramide-4 (C26) + mannose-(1D-myo-inositol 1-phosphate)2  (mitochondrion)
   Genes: ISC1

791. IPS phospholipase C
   H2O + inositol-P-ceramide A (C24) → 1D-myo-inositol 1-phosphate + ceramide-1 (C24)  (endoplasmic reticulum)
   Genes: ISC1

792. IPS phospholipase C
   H2O + inositol-P-ceramide A (C26) → 1D-myo-inositol 1-phosphate + ceramide-1 (C26)  (endoplasmic reticulum)
   Genes: ISC1

793. IPS phospholipase C
   H2O + inositol-P-ceramide B' (C24) → 1D-myo-inositol 1-phosphate + ceramide-2' (C24)  (endoplasmic reticulum)
   Genes: ISC1

794. IPS phospholipase C
   H2O + inositol-P-ceramide B' (C26) → 1D-myo-inositol 1-phosphate + ceramide-2' (C26)  (endoplasmic reticulum)
   Genes: ISC1

795. IPS phospholipase C
   H2O + inositol-P-ceramide B (C24) → 1D-myo-inositol 1-phosphate + ceramide-2 (C24)  (endoplasmic reticulum)
   Genes: ISC1

796. IPS phospholipase C
   H2O + inositol-P-ceramide B (C26) → 1D-myo-inositol 1-phosphate + ceramide-2 (C26)  (endoplasmic reticulum)
   Genes: ISC1

797. IPS phospholipase C
   H2O + inositol-P-ceramide C (C24) → 1D-myo-inositol 1-phosphate + ceramide-3 (C24)  (endoplasmic reticulum)
   Genes: ISC1

798. IPS phospholipase C
   H2O + inositol-P-ceramide C (C26) → 1D-myo-inositol 1-phosphate + ceramide-3 (C26)  (endoplasmic reticulum)
   Genes: ISC1

799. IPS phospholipase C
   H2O + inositol-P-ceramide D (C24) → 1D-myo-inositol 1-phosphate + ceramide-4 (C24)  (endoplasmic reticulum)
   Genes: ISC1

800. IPS phospholipase C
   H2O + inositol-P-ceramide D (C26) → 1D-myo-inositol 1-phosphate + ceramide-4 (C26)  (endoplasmic reticulum)
   Genes: ISC1

801. isoleucyl-tRNA synthetase
   ATP + L-isoleucine + tRNA(Ile), mitchondrial → AMP + diphosphate + Ile-tRNA(Ile)  (mitochondrion)
   Genes: ISM1

802. itaconate-CoA ligase (ADP-forming)
   ATP + CoA + itaconate ⇌ ADP + itaconyl-CoA + phosphate  (mitochondrion)
   Genes: LSC2 and LSC1

803. L-1-pyrroline-3-hydroxy-5-carboxylate dehydrogenase
   1-pyrroline-3-hydroxy-5-carboxylic acid + 2 H2O + NAD ⇌ erythro-4-hydroxy-L-glutamic acid + H+ + NADH  (mitochondrion)
   Genes: PUT2

804. L-4-hydroxyglutamate semialdehyde dehydrogenase
   H2O + L-4-hydroxyglutamic semialdehyde + NAD ⇌ erythro-4-hydroxy-L-glutamic acid + 2 H+ + NADH  (mitochondrion)
   Genes: PUT2

805. L-allo-threonine aldolase
   L-allothreonine → acetaldehyde + L-glycine  (cytoplasm)
   Genes: GLY1

806. L-asparaginase
   H2O + L-asparagine → ammonium + L-aspartate  (extracellular)
   Genes: ASP3-1 or ASP3-2 or ASP3-3 or ASP3-4

807. L-hydroxyproline reductase (NADP)
   1-pyrroline-3-hydroxy-5-carboxylic acid + 2 H+ + NADPH → L-proline + NADP(+)  (cytoplasm)
   Genes: PRO3

808. L-sorbitol dehydrogenase (L-sorbose-producing)
   L-glucitol + NAD → H+ + L-sorbose + NADH  (cytoplasm)
   Genes: SOR1

809. L-threonine deaminase
   L-threonine → 2-oxobutanoate + ammonium  (mitochondrion)
   Genes: ILV1

810. lanosterol synthase
   (S)-2,3-epoxysqualene → lanosterol  (cytoplasm)
   Genes: ERG7

811. cytochrome P450 lanosterol 14-alpha-demethylase (NADP)
   2 H+ + lanosterol + 3 NADPH + 3 oxygen → 4,4-dimethyl-5alpha-cholesta-8,14,24-trien-3beta-ol + formate + 4 H2O + 3 NADP(+)  (cytoplasm)
   Genes: ERG11 and NCP1

812. C-14 sterol reductase
   4,4-dimethyl-5alpha-cholesta-8,14,24-trien-3beta-ol + H+ + NADPH → 14-demethyllanosterol + NADP(+)  (cytoplasm)
   Genes: ERG24

813. C-4 sterol methyl oxidase (4,4-dimethylzymosterol)
   14-demethyllanosterol + 3 H+ + 3 NADPH + 3 oxygen → 4beta-methylzymosterol-4alpha-carboxylic acid + 4 H2O + 3 NADP(+)  (cytoplasm)
   Genes: ERG25

814. C-3 sterol dehydrogenase (4-methylzymosterol)
   4beta-methylzymosterol-4alpha-carboxylic acid + NAD → 3-dehydro-4-methylzymosterol + CO2 + H+ + NADH  (cytoplasm)
   Genes: ERG26

815. C-3 sterol keto reductase (4-methylzymosterol)
   3-dehydro-4-methylzymosterol + H+ + NADPH → 4alpha-methylzymosterol + NADP(+)  (cytoplasm)
   Genes: ERG27

816. C-4 methyl sterol oxidase
   4alpha-methylzymosterol + H+ + NADPH + oxygen → H2O + NADP(+) + zymosterol intermediate 1a  (cytoplasm)
   Genes: ERG25

817. C-4 methyl sterol oxidase
   H+ + NADPH + oxygen + zymosterol intermediate 1a → 2 H2O + NADP(+) + zymosterol intermediate 1b  (cytoplasm)
   Genes: ERG25

818. C-4 methyl sterol oxidase
   H+ + NADPH + oxygen + zymosterol intermediate 1b → H2O + NADP(+) + zymosterol intermediate 1c  (cytoplasm)
   Genes: ERG25

819. leucyl-tRNA synthetase
   ATP + L-leucine + tRNA(Leu), mitchondrial → AMP + diphosphate + Leu-tRNA(Leu)  (mitochondrion)
   Genes: NAM2

820. leukotriene A4 hydrolase
   H2O + leukotriene A4 ⇌ (5S,6S)-di-HETE  (cytoplasm)
   Genes: LAP2

821. leukotriene A4 hydrolase
   H2O + leukotriene A4 ⇌ (5S,6S)-di-HETE  (nucleus)
   Genes: LAP2

822. leukotriene A4 hydrolase
   H2O + leukotriene A4 ⇌ Delta(6)-trans,Delta(8)-cis-leukotriene B4  (cytoplasm)
   Genes: LAP2

823. leukotriene A4 hydrolase
   H2O + leukotriene A4 ⇌ Delta(6)-trans,Delta(8)-cis-leukotriene B4  (nucleus)
   Genes: LAP2

824. leukotriene A4 hydrolase
   H2O + leukotriene A4 ⇌ leukotriene B4  (cytoplasm)
   Genes: LAP2

825. leukotriene A4 hydrolase
   H2O + leukotriene A4 ⇌ leukotriene B4  (nucleus)
   Genes: LAP2

826. lysyl-tRNA synthetase
   ATP + L-lysine + tRNA(Lys), mitchondrial → AMP + diphosphate + Lys-tRNA(Lys)  (mitochondrion)
   Genes: MSK1

827. mannose-1-phosphate guanylyltransferase
   D-mannose 1-phosphate + GTP + H+ → diphosphate + GDP-alpha-D-mannose  (cytoplasm)
   Genes: PSA1

828. beta-1,4 mannosyltransferase
   GDP-alpha-D-mannose + N,N'-diacetylchitobiosyldiphosphodolichol → beta-D-mannosyldiacetylchitobiosyldiphosphodolichol + GDP  (cytoplasm)
   Genes: ALG1

829. methionyl-tRNA synthetase
   ATP + L-methionine + tRNA(Met), mitchondrial → AMP + diphosphate + Met-tRNA(Met)  (mitochondrion)
   Genes: MSM1

830. MIPC synthase
   GDP-alpha-D-mannose + inositol-P-ceramide A (C24) → GDP + mannosylinositol phosphorylceramide A (C24)  (golgi)
   Genes: (CSG2 and CSH1) or (CSG2 and SUR1)

831. isa MIPC
   mannosylinositol phosphorylceramide A (C24) → 0.964286 mannosylinositol phosphorylceramide  (golgi)

832. isa complex sphingolipid
   mannosylinositol phosphorylceramide → 0.903226 complex sphingolipid  (golgi)

833. MIPC synthase
   GDP-alpha-D-mannose + inositol-P-ceramide A (C26) → GDP + mannosylinositol phosphorylceramide A (C26)  (golgi)
   Genes: (CSG2 and CSH1) or (CSG2 and SUR1)

834. isa MIPC
   mannosylinositol phosphorylceramide A (C26) → mannosylinositol phosphorylceramide  (golgi)

835. MIPC synthase
   GDP-alpha-D-mannose + inositol-P-ceramide B' (C24) → GDP + mannosylinositol phosphorylceramide B' (C24)  (golgi)
   Genes: (CSG2 and CSH1) or (CSG2 and SUR1)

836. isa MIPC
   mannosylinositol phosphorylceramide B' (C24) → 0.964286 mannosylinositol phosphorylceramide  (golgi)

837. MIPC synthase
   GDP-alpha-D-mannose + inositol-P-ceramide B' (C26) → GDP + mannosylinositol phosphorylceramide B' (C26)  (golgi)
   Genes: (CSG2 and CSH1) or (CSG2 and SUR1)

838. isa MIPC
   mannosylinositol phosphorylceramide B' (C26) → mannosylinositol phosphorylceramide  (golgi)

839. MIPC synthase
   GDP-alpha-D-mannose + inositol-P-ceramide B (C24) → GDP + mannosylinositol phosphorylceramide B (C24)  (golgi)
   Genes: (CSG2 and CSH1) or (CSG2 and SUR1)

840. isa MIPC
   mannosylinositol phosphorylceramide B (C24) → 0.964286 mannosylinositol phosphorylceramide  (golgi)

841. MIPC synthase
   GDP-alpha-D-mannose + inositol-P-ceramide B (C26) → GDP + mannosylinositol phosphorylceramide B (C26)  (golgi)
   Genes: (CSG2 and CSH1) or (CSG2 and SUR1)

842. isa MIPC
   mannosylinositol phosphorylceramide B (C26) → mannosylinositol phosphorylceramide  (golgi)

843. MIPC synthase
   GDP-alpha-D-mannose + inositol-P-ceramide C (C24) → GDP + mannosylinositol phosphorylceramide C (C24)  (golgi)
   Genes: (CSG2 and CSH1) or (CSG2 and SUR1)

844. isa MIPC
   mannosylinositol phosphorylceramide C (C24) → 0.964286 mannosylinositol phosphorylceramide  (golgi)

845. MIPC synthase
   GDP-alpha-D-mannose + inositol-P-ceramide C (C26) → GDP + mannosylinositol phosphorylceramide C (C26)  (golgi)
   Genes: (CSG2 and CSH1) or (CSG2 and SUR1)

846. isa MIPC
   mannosylinositol phosphorylceramide C (C26) → mannosylinositol phosphorylceramide  (golgi)

847. MIPC synthase
   GDP-alpha-D-mannose + inositol-P-ceramide D (C24) → GDP + mannosylinositol phosphorylceramide D (C24)  (golgi)
   Genes: (CSG2 and CSH1) or (CSG2 and SUR1)

848. isa MIPC
   mannosylinositol phosphorylceramide D (C24) → 0.964286 mannosylinositol phosphorylceramide  (golgi)

849. MIPC synthase
   GDP-alpha-D-mannose + inositol-P-ceramide D (C26) → GDP + mannosylinositol phosphorylceramide D (C26)  (golgi)
   Genes: (CSG2 and CSH1) or (CSG2 and SUR1)

850. isa MIPC
   mannosylinositol phosphorylceramide D (C26) → mannosylinositol phosphorylceramide  (golgi)

851. NAD diphosphatase
   H2O + NAD → AMP + 2 H+ + NMN  (peroxisome)
   Genes: NPY1

852. NAD kinase
   ATP + NAD → ADP + H+ + NADP(+)  (cytoplasm)
   Genes: YEF1 or UTR1

853. NAD kinase
   ATP + NAD → ADP + H+ + NADP(+)  (mitochondrion)
   Genes: YEF1 or UTR1 or POS5

854. NAD nucleosidase nuclear
   H2O + NAD → ADP-ribose + H+ + nicotinamide  (nucleus)
   Genes: SIR2 or HST4 or HST1 or HST3 or HST2

855. NAD synthase
   ATP + deamido-NAD(+) + H2O + L-glutamine ⇌ AMP + diphosphate + H+ + L-glutamate + NAD  (nucleus)
   Genes: QNS1

856. NADH kinase
   ATP + NADH → ADP + H+ + NADPH  (cytoplasm)
   Genes: YEF1 or UTR1

857. NADH kinase mitochondrial
   ATP + NADH → ADP + H+ + NADPH  (mitochondrion)
   Genes: YEF1 or UTR1 or POS5

858. NADH:ubiquinone oxidoreductase
   H+ + NADH + ubiquinone-6 → NAD + ubiquinol-6  (mitochondrion)
   Genes: NDI1

859. NAPRtase
   H+ + nicotinate + PRPP → diphosphate + nicotinic acid D-ribonucleotide  (mitochondrion)
   Genes: NPT1

860. nicotinamide-nucleotide adenylyltransferase
   ATP + H+ + NMN → diphosphate + NAD  (nucleus)
   Genes: NMA2 or NMA1

861. nicotinate-nucleotide diphosphorylase (carboxylating)
   2 H+ + PRPP + quinolinate → CO2 + diphosphate + nicotinic acid D-ribonucleotide  (mitochondrion)
   Genes: BNA6

862. nucleoside diphosphatase
   ADP + H2O → AMP + H+ + phosphate  (cytoplasm)
   Genes: YND1

863. nucleoside diphosphatase
   GDP + H2O → GMP + H+ + phosphate  (cytoplasm)
   Genes: YND1

864. nucleoside diphosphatase
   H2O + UDP → H+ + phosphate + UMP  (cytoplasm)
   Genes: YND1

865. nucleoside diphosphatase
   H2O + UDP → H+ + phosphate + UMP  (golgi)
   Genes: GDA1

866. nucleoside diphosphate kinase
   ATP + GDP → ADP + GTP  (cytoplasm)
   Genes: YNK1

867. nucleoside triphosphatase
   GTP + H2O → GDP + H+ + phosphate  (cytoplasm)
   Genes: YND1

868. nucleoside-diphosphatase (GDP), Golgi
   GDP + H2O → GMP + H+ + phosphate  (golgi)
   Genes: GDA1

869. nucleoside-diphosphate kinase (ATP:UDP)
   ATP + UDP → ADP + UTP  (cytoplasm)
   Genes: YNK1

870. CTP synthase (NH3)
   ammonium + ATP + UTP → ADP + CTP + 2 H+ + phosphate  (cytoplasm)
   Genes: URA7 or URA8

871. nucleoside triphosphatase
   H2O + UTP → H+ + phosphate + UDP  (cytoplasm)
   Genes: YND1

872. orotidine-5'-phosphate decarboxylase
   H+ + orotidine 5'-(dihydrogen phosphate) → CO2 + UMP  (cytoplasm)
   Genes: URA3

873. phenylalanyl-tRNA synthetase
   ATP + L-phenylalanine + tRNA(Phe), mitchondrial → AMP + diphosphate + Phe-tRNA(Phe)  (mitochondrion)
   Genes: MSF1

874. porphobilinogen synthase
   2 5-aminolevulinate → H+ + 2 H2O + porphobilinogen  (cytoplasm)
   Genes: HEM2

875. hydroxymethylbilane synthase
   H2O + 4 porphobilinogen → 4 ammonium + preuroporphyrinogen  (cytoplasm)
   Genes: HEM3

876. uroporphyrinogen-III synthase
   preuroporphyrinogen → H2O + uroporphyrinogen III  (cytoplasm)
   Genes: HEM4

877. uroporphyrinogen decarboxylase (uroporphyrinogen III)
   4 H+ + uroporphyrinogen III → 4 CO2 + coproporphyrinogen III  (cytoplasm)
   Genes: HEM12

878. coproporphyrinogen oxidase (O2 required)
   coproporphyrinogen III + 2 H+ + oxygen → 2 CO2 + 2 H2O + protoporphyrinogen  (cytoplasm)
   Genes: HEM13

879. proline oxidase (NAD)
   FAD + L-proline → 1-pyrroline-5-carboxylate + FADH2  (mitochondrion)
   Genes: PUT1

880. protoporphyrinogen oxidase
   3 oxygen + 2 protoporphyrinogen → 6 H2O + 2 protoporphyrin  (mitochondrion)
   Genes: HEM14

881. ferrochelatase
   iron + protoporphyrin → ferroheme b + 2 H+  (mitochondrion)
   Genes: HEM15

882. Heme O synthase
   farnesyl diphosphate + ferroheme b + H2O → diphosphate + heme o  (mitochondrion)
   Genes: COX10

883. heme O monooxygenase
   heme o + NADH + oxygen → H2O + heme a + NAD  (mitochondrion)
   Genes: ARH1 and YAH1

884. purine-nucleoside phosphorylase
   nicotinamide ribose + phosphate → alpha-D-ribose 1-phosphate + H+ + nicotinamide  (cytoplasm)
   Genes: URH1 and MEU1 and PNP1

885. nicotinamidase
   H2O + nicotinamide → ammonium + nicotinate  (cytoplasm)
   Genes: PNC1

886. guanosine phosphorylase
   guanosine + phosphate ⇌ alpha-D-ribose 1-phosphate + guanine  (mitochondrion)
   Genes: PNP1

887. pyridoxine oxidase
   oxygen + pyridoxine → hydrogen peroxide + pyridoxal  (cytoplasm)
   Genes: PDX3

888. pyridoxal oxidase
   ammonium + 2 H2O + 0.5 oxygen + pyridoxal → 2 hydrogen peroxide + pyridoxamine  (cytoplasm)
   Genes: PDX3

889. pyridoxamine kinase
   ATP + pyridoxamine → ADP + H+ + pyridoxamine 5'-phosphate  (cytoplasm)

890. pyridoxamine 5'-phosphate oxidase
   H2O + oxygen + pyridoxamine 5'-phosphate → ammonium + hydrogen peroxide + pyridoxal 5'-phosphate  (cytoplasm)
   Genes: PDX3

891. pyridoxine 5'-phosphate oxidase
   oxygen + pyridoxine 5'-phosphate ⇌ hydrogen peroxide + pyridoxal 5'-phosphate  (cytoplasm)
   Genes: PDX3

892. pyridoxamine phosphatase
   H2O + pyridoxamine 5'-phosphate → phosphate + pyridoxamine  (cytoplasm)

893. pyridoxal kinase
   ATP + pyridoxal → ADP + H+ + pyridoxal 5'-phosphate  (cytoplasm)

894. riboflavin kinase
   ATP + riboflavin → ADP + FMN + H+  (mitochondrion)
   Genes: FMN1

895. FMN adenylyltransferase
   ATP + FMN + H+ → diphosphate + FAD  (mitochondrion)

896. ribonucleotide reductase
   ADP + TRX1 → dADP + H2O + TRX1 disulphide  (nucleus)
   Genes: RNR1 or RNR4 or RNR3 or RNR2

897. ribonucleotide reductase
   CDP + TRX1 → dCDP + H2O + TRX1 disulphide  (nucleus)
   Genes: RNR1 or RNR4 or RNR3 or RNR2

898. ribonucleotide reductase
   GDP + TRX1 → dGDP + H2O + TRX1 disulphide  (nucleus)
   Genes: RNR1 or RNR4 or RNR3 or RNR2

899. ribosylnicotinamide kinase
   ATP + nicotinamide ribose → ADP + H+ + NMN  (cytoplasm)
   Genes: NRK1

900. nicotinamide-nucleotide adenylyltransferase
   ATP + H+ + NMN → diphosphate + NAD  (cytoplasm)
   Genes: NMA1

901. S-adenosyl-L-methionine:3-hexaprenyl-4,5-dihydroxylate O-methyltransferase
   3-hexaprenyl-4,5-dihydroxybenzoic acid + S-adenosyl-L-methionine → 3-hexaprenyl-4-hydroxy-5-methoxybenzoic acid + H+ + S-adenosyl-L-homocysteine  (mitochondrion)
   Genes: COQ4 and COQ8 and COQ6 and COQ9 and COQ5 and COQ3 and CAT5

902. 3-hexaprenyl-4-hydroxy-5-methoxybenzoate decarboxylase
   3-hexaprenyl-4-hydroxy-5-methoxybenzoic acid + H+ → 2-hexaprenyl-6-methoxyphenol + CO2  (mitochondrion)

903. 2-hexaprenyl-6-methoxyphenol monooxygenase
   2-hexaprenyl-6-methoxyphenol + oxygen → 2-hexaprenyl-6-methoxy-1,4-benzoquinone + H2O  (mitochondrion)
   Genes: COQ4 and COQ8 and COQ6 and COQ9 and COQ5 and COQ3 and CAT5

904. 2-hexaprenyl-6-methoxy-1,4-benzoquinone methyltransferase
   2-hexaprenyl-6-methoxy-1,4-benzoquinone + S-adenosyl-L-methionine → 2-hexaprenyl-6-methoxy-3-methyl-1,4-benzoquinone + H+ + S-adenosyl-L-homocysteine  (mitochondrion)
   Genes: COQ4 and COQ8 and COQ6 and COQ9 and COQ5 and COQ3 and CAT5

905. quinone oxidoreductase
   2-hexaprenyl-6-methoxy-3-methyl-1,4-benzoquinone + H+ + NADH + oxygen → 2-hexaprenyl-5-hydroxy-6-methoxy-3-methyl-1,4-benzoquinone + H2O + NAD  (mitochondrion)
   Genes: COQ4 and COQ8 and COQ6 and COQ9 and COQ5 and COQ3 and CAT5

906. hexaprenyldihydroxybenzoate methyltransferase
   2-hexaprenyl-5-hydroxy-6-methoxy-3-methyl-1,4-benzoquinone + H+ + S-adenosyl-L-methionine → S-adenosyl-L-homocysteine + ubiquinol-6  (mitochondrion)
   Genes: COQ4 and COQ8 and COQ6 and COQ9 and COQ5 and COQ3 and CAT5

907. serine palmitotransferase
   L-serine + palmitoyl-CoA → 3-ketosphinganine + CO2 + CoA  (endoplasmic reticulum)
   Genes: (TSC3 and LCB2 and LCB1) or (LCB2 and LCB1)

908. 3-dehydrosphinganine reductase
   3-ketosphinganine + 2 H+ + NADPH → NADP(+) + sphinganine  (endoplasmic reticulum)
   Genes: TSC10

909. ceramide-1 synthase (24C)
   sphinganine + tetracosanoyl-CoA → ceramide-1 (C24) + CoA + H+  (endoplasmic reticulum)
   Genes: (LAG1 and LIP1) or (LAC1 and LIP1)

910. ceramide-1 synthase (26C)
   hexacosanoyl-CoA + sphinganine → ceramide-1 (C26) + CoA + H+  (endoplasmic reticulum)
   Genes: (LAG1 and LIP1) or (LAC1 and LIP1)

911. phytosphingosine synthesis
   H+ + NADPH + oxygen + sphinganine → H2O + NADP(+) + phytosphingosine  (endoplasmic reticulum)
   Genes: SUR2

912. sphingolipid long chain base kinase (sphinganine)
   ATP + sphinganine → ADP + H+ + sphinganine 1-phosphate  (endoplasmic reticulum)
   Genes: LCB5 or LCB4

913. sphinganine phosphate lyase
   sphinganine 1-phosphate → hexadecanal + O-phosphoethanolamine  (endoplasmic reticulum)
   Genes: DPL1

914. sphingoid base-phosphate phosphatase (sphinganine 1-phosphatase)
   H2O + sphinganine 1-phosphate → phosphate + sphinganine  (endoplasmic reticulum)
   Genes: LCB3 or YSR3

915. squalene epoxidase (NAD)
   H+ + NADH + oxygen + squalene → (S)-2,3-epoxysqualene + H2O + NAD  (endoplasmic reticulum)
   Genes: ERG1

916. squalene epoxidase (NADP)
   H+ + NADPH + oxygen + squalene → (S)-2,3-epoxysqualene + H2O + NADP(+)  (endoplasmic reticulum)
   Genes: ERG1

917. sucrose hydrolyzing enxyme
   H2O + sucrose → D-fructose + D-glucose  (extracellular)
   Genes: SUC2

918. sulfate adenylyltransferase
   ATP + H+ + sulphate → 5'-adenylyl sulfate + diphosphate  (cytoplasm)
   Genes: MET3

919. adenylyl-sulfate kinase
   5'-adenylyl sulfate + ATP → 3'-phospho-5'-adenylyl sulfate + ADP + H+  (cytoplasm)
   Genes: MET14

920. sulfate adenylyltransferase (ADP)
   ADP + H+ + sulphate → 5'-adenylyl sulfate + phosphate  (cytoplasm)
   Genes: APA1

921. thiamin diphosphatase
   2 H2O + TDP → H+ + 2 phosphate + thiamine  (extracellular)
   Genes: PHO3

922. thiamin phosphatase
   H2O + TMP → phosphate + thiamine  (extracellular)
   Genes: PHO3

923. thioredoxin
   hydrogen peroxide + TRX1 → 2 H2O + TRX1 disulphide  (nucleus)
   Genes: (TRX2 and DOT5) or (DOT5 and TRX1)

924. threonyl-tRNA synthetase
   ATP + L-threonine + tRNA(Thr), mitchondrial → AMP + diphosphate + Thr-tRNA(Thr)  (mitochondrion)
   Genes: MST1

925. trans-pentaprenyltranstransferase
   isopentenyl diphosphate + pentaprenyl diphosphate → diphosphate + hexaprenyl diphosphate  (mitochondrion)
   Genes: COQ1

926. tryptophanyl-tRNA synthetase
   ATP + L-tryptophan + tRNA(Trp), mitchondrial → AMP + diphosphate + Trp-tRNA(Trp)  (mitochondrion)
   Genes: MSW1

927. tyrosyl-tRNA synthetase
   ATP + L-tyrosine + tRNA(Tyr), mitchondrial → AMP + diphosphate + Tyr-tRNA(Tyr)  (mitochondrion)
   Genes: MSY1

928. UMP kinase
   ATP + UMP → ADP + UDP  (nucleus)
   Genes: URA6

929. uridylate kinase (dUMP)
   ATP + dUMP → ADP + dUDP  (nucleus)
   Genes: URA6

930. valyl-tRNA synthetase
   ATP + L-valine + tRNA(Val), mitchondrial → AMP + diphosphate + Val-tRNA(Val)  (mitochondrion)
   Genes: VAS1

931. xylose reductase
   D-xylose + H+ + NADPH → NADP(+) + xylitol  (cytoplasm)
   Genes: GRE3

932. xylitol dehydrogenase (D-xyulose-forming)
   NAD + xylitol → D-xylulose + H+ + NADH  (cytoplasm)
   Genes: XYL2

933. xylulokinase
   ATP + D-xylulose → ADP + D-xylulose 5-phosphate + H+  (cytoplasm)
   Genes: XKS1

934. pyridoxine kinase
   ATP + pyridoxine → ADP + H+ + pyridoxine 5'-phosphate  (cytoplasm)
   Genes: BUD16

935. fatty-acid--CoA ligase (dodecanoate), ER membrane
   CoA + ATP + laurate ⇌ lauroyl-CoA + AMP + diphosphate  (endoplasmic reticulum membrane)
   Genes: FAA1

936. elongase I (3-oxotetradecanoyl-CoA)
   lauroyl-CoA + malonyl-CoA + H+ → CO2 + CoA + 3-oxotetradecanoyl-CoA  (endoplasmic reticulum membrane)
   Genes: ELO1

937. B-ketoacyl-CoA reductase ((S)-3-hydroxytetradecanoyl-CoA)
   H+ + 3-oxotetradecanoyl-CoA + NADPH → NADP(+) + (S)-3-hydroxytetradecanoyl-CoA  (endoplasmic reticulum membrane)
   Genes: IFA38

938. B-hydroxyacyl-CoA dehydratase (trans-tetradec-2-enoyl-CoA)
   (S)-3-hydroxytetradecanoyl-CoA ⇌ H2O + trans-tetradec-2-enoyl-CoA  (endoplasmic reticulum membrane)
   Genes: PHS1

939. trans-2-enoyl-CoA reductase (n-C14:0CoA)
   H+ + NADPH + trans-tetradec-2-enoyl-CoA → myristoyl-CoA + NADP(+)  (endoplasmic reticulum membrane)
   Genes: TSC13

940. elongase I (3-oxopalmitoyl-CoA)
   malonyl-CoA + H+ + myristoyl-CoA → CO2 + CoA + 3-oxopalmitoyl-CoA  (endoplasmic reticulum membrane)
   Genes: ELO1

941. B-ketoacyl-CoA reductase ((S)-3-hydroxypalmitoyl-CoA)
   H+ + 3-oxopalmitoyl-CoA + NADPH → NADP(+) + (S)-3-hydroxypalmitoyl-CoA  (endoplasmic reticulum membrane)
   Genes: IFA38

942. B-hydroxyacyl-CoA dehydratase (trans-hexadec-2-enoyl-CoA)
   (S)-3-hydroxypalmitoyl-CoA ⇌ H2O + trans-hexadec-2-enoyl-CoA  (endoplasmic reticulum membrane)
   Genes: PHS1

943. trans-2-enoyl-CoA reductase (n-C16:0CoA)
   H+ + NADPH + trans-hexadec-2-enoyl-CoA → palmitoyl-CoA + NADP(+)  (endoplasmic reticulum membrane)
   Genes: TSC13

944. elongase II (3-oxooctadecanoyl-CoA)
   malonyl-CoA + H+ + palmitoyl-CoA → CO2 + CoA + 3-oxooctadecanoyl-CoA  (endoplasmic reticulum membrane)
   Genes: ELO2

945. B-ketoacyl-CoA reductase (3-hydroxyoctadecanoyl-CoA)
   H+ + 3-oxooctadecanoyl-CoA + NADPH → NADP(+) + 3-hydroxyoctadecanoyl-CoA  (endoplasmic reticulum membrane)
   Genes: IFA38

946. B-hydroxyacyl-CoA dehydratase (trans-octadec-2-enoyl-CoA)
   3-hydroxyoctadecanoyl-CoA ⇌ H2O + trans-octadec-2-enoyl-CoA  (endoplasmic reticulum membrane)
   Genes: PHS1

947. trans-2-enoyl-CoA reductase (n-C18:0CoA)
   H+ + NADPH + trans-octadec-2-enoyl-CoA → stearoyl-CoA + NADP(+)  (endoplasmic reticulum membrane)
   Genes: TSC13

948. elongase II or III (3-oxoicosanoyl-CoA)
   malonyl-CoA + H+ + stearoyl-CoA → CO2 + CoA + 3-oxoicosanoyl-CoA  (endoplasmic reticulum membrane)
   Genes: ELO2 or ELO3

949. B-ketoacyl-CoA reductase (3-hydroxyicosanoyl-CoA)
   H+ + 3-oxoicosanoyl-CoA + NADPH → NADP(+) + 3-hydroxyicosanoyl-CoA  (endoplasmic reticulum membrane)
   Genes: IFA38

950. B-hydroxyacyl-CoA dehydratase (trans-icos-2-enoyl-CoA)
   3-hydroxyicosanoyl-CoA ⇌ H2O + trans-icos-2-enoyl-CoA  (endoplasmic reticulum membrane)
   Genes: PHS1

951. trans-2-enoyl-CoA reductase (n-C20:0CoA)
   H+ + NADPH + trans-icos-2-enoyl-CoA → icosanoyl-CoA + NADP(+)  (endoplasmic reticulum membrane)
   Genes: TSC13

952. elongase II or III (3-oxodocosanoyl-CoA)
   malonyl-CoA + H+ + icosanoyl-CoA → CO2 + CoA + 3-oxodocosanoyl-CoA  (endoplasmic reticulum membrane)
   Genes: ELO2 or ELO3

953. B-ketoacyl-CoA reductase (3-hydroxydocosanoyl-CoA)
   H+ + 3-oxodocosanoyl-CoA + NADPH → NADP(+) + 3-hydroxydocosanoyl-CoA  (endoplasmic reticulum membrane)
   Genes: IFA38

954. B-hydroxyacyl-CoA dehydratase (trans-docos-2-enoyl-CoA)
   3-hydroxydocosanoyl-CoA ⇌ H2O + trans-docos-2-enoyl-CoA  (endoplasmic reticulum membrane)
   Genes: PHS1

955. trans-2-enoyl-CoA reductase (n-C22:0CoA)
   H+ + NADPH + trans-docos-2-enoyl-CoA → docosanoyl-CoA + NADP(+)  (endoplasmic reticulum membrane)
   Genes: TSC13

956. elongase II or III (3-oxotetracosanoyl-CoA)
   malonyl-CoA + H+ + docosanoyl-CoA → CO2 + CoA + 3-oxotetracosanoyl-CoA  (endoplasmic reticulum membrane)
   Genes: ELO2 or ELO3

957. B-ketoacyl-CoA reductase (3-hydroxytetracosanoyl-CoA)
   H+ + 3-oxotetracosanoyl-CoA + NADPH → NADP(+) + 3-hydroxytetracosanoyl-CoA  (endoplasmic reticulum membrane)
   Genes: IFA38

958. B-hydroxyacyl-CoA dehydratase (trans-tetracos-2-enoyl-CoA)
   3-hydroxytetracosanoyl-CoA ⇌ H2O + trans-tetracos-2-enoyl-CoA  (endoplasmic reticulum membrane)
   Genes: PHS1

959. trans-2-enoyl-CoA reductase (n-C24:0CoA)
   H+ + NADPH + trans-tetracos-2-enoyl-CoA → tetracosanoyl-CoA + NADP(+)  (endoplasmic reticulum membrane)
   Genes: TSC13

960. elongase III (3-oxohexacosanoyl-CoA)
   malonyl-CoA + H+ + tetracosanoyl-CoA → CO2 + CoA + 3-oxohexacosanoyl-CoA  (endoplasmic reticulum membrane)
   Genes: ELO3

961. B-ketoacyl-CoA reductase ((S)-3-hydroxyhexacosanoyl-CoA)
   H+ + 3-oxohexacosanoyl-CoA + NADPH → NADP(+) + (S)-3-hydroxyhexacosanoyl-CoA  (endoplasmic reticulum membrane)
   Genes: IFA38

962. B-hydroxyacyl-CoA dehydratase (trans-hexacos-2-enoyl-CoA)
   (S)-3-hydroxyhexacosanoyl-CoA ⇌ H2O + trans-hexacos-2-enoyl-CoA  (endoplasmic reticulum membrane)
   Genes: PHS1

963. trans-2-enoyl-CoA reductase (n-C26:0CoA)
   H+ + NADPH + trans-hexacos-2-enoyl-CoA → NADP(+) + hexacosanoyl-CoA  (endoplasmic reticulum membrane)
   Genes: TSC13

964. fatty-acid--CoA ligase (cerotic acid), ER membrane
   CoA + ATP + cerotic acid ⇌ hexacosanoyl-CoA + AMP + diphosphate  (endoplasmic reticulum membrane)
   Genes: FAT1

965. fatty-acid--CoA ligase (lignoceric acid), ER membrane
   CoA + ATP + lignoceric acid ⇌ tetracosanoyl-CoA + AMP + diphosphate  (endoplasmic reticulum membrane)
   Genes: FAT1

966. fatty-acid--CoA ligase (behenate), ER membrane
   CoA + ATP + behenate ⇌ docosanoyl-CoA + AMP + diphosphate  (endoplasmic reticulum membrane)
   Genes: FAT1

967. stearoyl-CoA desaturase (n-C18:0CoA -> n-C18:1CoA), ER membrane
   H+ + stearoyl-CoA + oxygen + NADH → 2 H2O + NAD + oleoyl-CoA  (endoplasmic reticulum membrane)
   Genes: OLE1

968. acyl-CoA:sterol acyltransferase (oleoyl-CoA:episterol), ER membrane
   oleoyl-CoA + episterol ⇌ CoA + episteryl oleate  (endoplasmic reticulum membrane)
   Genes: ARE1

969. acyl-CoA:sterol acyltransferase (oleoyl-CoA:ergosterol), ER membrane
   oleoyl-CoA + ergosterol ⇌ CoA + ergosteryl oleate  (endoplasmic reticulum membrane)
   Genes: ARE1 or ARE2

970. isa ergosterol ester for ergosteryl oleate
   ergosteryl oleate → ergosterol ester  (endoplasmic reticulum membrane)

971. acyl-CoA:sterol acyltransferase (oleoyl-CoA:fecosterol), ER membrane
   oleoyl-CoA + fecosterol ⇌ CoA + fecosteryl oleate  (endoplasmic reticulum membrane)
   Genes: ARE1

972. acyl-CoA:sterol acyltransferase (oleoyl-CoA:lanosterol), ER membrane
   oleoyl-CoA + lanosterol ⇌ CoA + lanosteryl oleate  (endoplasmic reticulum membrane)
   Genes: ARE1

973. acyl-CoA:sterol acyltransferase (oleoyl-CoA:zymosterol), ER membrane
   oleoyl-CoA + zymosterol ⇌ CoA + zymosteryl oleate  (endoplasmic reticulum membrane)
   Genes: ARE1

974. fatty-acid--CoA ligase (octadecenoate), ER membrane
   CoA + ATP + oleate ⇌ oleoyl-CoA + AMP + diphosphate  (endoplasmic reticulum membrane)
   Genes: FAA4 or FAA1

975. glycerol-3-phosphate acyltransferase (18:1), ER membrane
   oleoyl-CoA + glycerol 3-phosphate → CoA + 1-acyl-sn-glycerol 3-phosphate (18:1)  (endoplasmic reticulum membrane)
   Genes: GPT2

976. 1-acyl-sn-glycerol-3-phosphate acyltransferase (1-18:1, 2-16:1), ER membrane
   palmitoleoyl-CoA + 1-acyl-sn-glycerol 3-phosphate (18:1) → CoA + phosphatidate (1-18:1, 2-16:1)  (endoplasmic reticulum membrane)
   Genes: ALE1

977. PA phosphatase (1-18:1, 2-16:1), ER membrane
   H2O + phosphatidate (1-18:1, 2-16:1) → phosphate + diglyceride (1-18:1, 2-16:1)  (endoplasmic reticulum membrane)
   Genes: PAH1

978. diacylglycerol acyltransferase (1-18:1, 2-16:1, 3-16:0), ER membrane
   palmitoyl-CoA + diglyceride (1-18:1, 2-16:1) → CoA + triglyceride (1-18:1, 2-16:1, 3-16:0)  (endoplasmic reticulum membrane)
   Genes: ARE1 or ARE2 or DGA1

979. isa triglyceride for TAG (1-18:1, 2-16:1, 3-16:0)
   triglyceride (1-18:1, 2-16:1, 3-16:0) → 0.654321 triglyceride  (endoplasmic reticulum membrane)

980. diacylglycerol acyltransferase (1-18:1, 2-16:1, 3-16:1), ER membrane
   palmitoleoyl-CoA + diglyceride (1-18:1, 2-16:1) → CoA + triglyceride (1-18:1, 2-16:1, 3-16:1)  (endoplasmic reticulum membrane)
   Genes: ARE1 or ARE2 or DGA1

981. PE (1-16:0, 2-16:1) diacylglycerol (1-18:1, 2-16:1) acyltransferase, ER membrane
   diglyceride (1-18:1, 2-16:1) + phosphatidylethanolamine (1-16:0, 2-16:1) ⇌ triglyceride (1-18:1, 2-16:1, 3-16:1) + 1-acylglycerophosphoethanolamine (16:0)  (endoplasmic reticulum membrane)
   Genes: LRO1

982. PE (1-16:1, 2-16:1) diacylglycerol (1-18:1, 2-16:1) acyltransferase, ER membrane
   diglyceride (1-18:1, 2-16:1) + phosphatidylethanolamine (1-16:1, 2-16:1) ⇌ triglyceride (1-18:1, 2-16:1, 3-16:1) + 1-acylglycerophosphoethanolamine (16:1)  (endoplasmic reticulum membrane)
   Genes: LRO1

983. PE (1-18:0, 2-16:1) diacylglycerol (1-18:1, 2-16:1) acyltransferase, ER membrane
   diglyceride (1-18:1, 2-16:1) + phosphatidylethanolamine (1-18:0, 2-16:1) ⇌ triglyceride (1-18:1, 2-16:1, 3-16:1) + 1-acylglycerophosphoethanolamine (18:0)  (endoplasmic reticulum membrane)
   Genes: LRO1